Path2Models BMID000000142360: Pentose phosphate pathway
Organism: Bacillus cereus FRI-35
27 reactions and 27 genes.
The model assigns no subsystems; reactions are grouped by the KEGG pathway of their KEGG reaction, so a group may be only a fragment of its pathway. Arrows are two-way because the pipeline did not curate directions.

- D-fructofuranose 1,6-bisphosphate(4-) ⇌ D-glyceraldehyde 3-phosphate + glycerone phosphate in the intracellular. D-fructose-1,6-bisphosphate D-glyceraldehyde-3-phosphate-lyase (glycerone-phosphate-forming) (EC 4.1.2.13), encoded by BCK_08675 or BCK_22275.
- D-glyceraldehyde 3-phosphate + acetaldehyde ⇌ 2-deoxy-D-ribofuranose 5-phosphate(2-) in the intracellular. 2-deoxy-D-ribose-5-phosphate acetaldehyde-lyase (D-glyceraldehyde-3-phosphate-forming) (EC 4.1.2.4), encoded by BCK_25140.
- H(+) + 2-deoxy-D-ribofuranose 5-phosphate(2-) + ADP ⇌ ATP + Deoxyribose in the intracellular. R02750 (EC 2.7.1.15), encoded by BCK_04820.
- 2-deoxy-alpha-D-ribose 1-phosphate(2-) ⇌ 2-deoxy-D-ribofuranose 5-phosphate(2-) in the intracellular. 2-deoxy-D-ribose 1-phosphate 1,5-phosphomutase (EC 5.4.2.7), encoded by BCK_14755.
- sedoheptulose 7-phosphate(2-) + D-glyceraldehyde 3-phosphate ⇌ D-xylulose 5-phosphate(2-) + D-ribose 5-phosphate in the intracellular. Sedoheptulose-7-phosphate:D-glyceraldehyde-3-phosphate glycolaldehyde transferase (EC 2.2.1.1), encoded by BCK_16785 or BCK_18230.
- H(+) + AMP + 5-phosphoribosyl diphosphate ⇌ ATP + D-ribose 5-phosphate in the intracellular. ATP:D-ribose-5-phosphate diphosphotransferase (EC 2.7.6.1), encoded by BCK_07625.
- alpha-D-ribose 1-phosphate(2-) ⇌ D-ribose 5-phosphate in the intracellular. D-Ribose 1,5-phosphomutase (EC 5.4.2.2, 5.4.2.7), encoded by BCK_14755 or BCK_10650.
- H(+) + ADP + D-ribose 5-phosphate ⇌ ATP + beta-D-ribose in the intracellular. ATP:D-ribose 5-phosphotransferase (EC 2.7.1.15), encoded by BCK_04820.
- D-ribulose 5-phosphate(2-) ⇌ D-ribose 5-phosphate in the intracellular. D-ribose-5-phosphate aldose-ketose-isomerase (EC 5.3.1.20, 5.3.1.6), encoded by BCK_08770 or BCK_20925.
- D-xylulose 5-phosphate(2-) ⇌ D-ribulose 5-phosphate(2-) in the intracellular. D-Ribulose-5-phosphate 3-epimerase (EC 5.1.3.1), encoded by BCK_15945.
- CO(2) + D-ribulose 5-phosphate(2-) + NADPH ⇌ 6-phosphonatooxy-D-gluconate + NADP(+) in the intracellular. 6-phospho-D-gluconate:NADP+ 2-oxidoreductase (decarboxylating) (EC 1.1.1.-, 1.1.1.44), encoded by BCK_18235 or BCK_23465.
- H2O + 6-O-phosphono-D-glucono-1,5-lactone ⇌ H(+) + 6-phosphonatooxy-D-gluconate in the intracellular. 6-Phospho-D-glucono-1,5-lactone lactonohydrolase (EC 3.1.1.31), encoded by BCK_18255.
- H(+) + 6-phosphonatooxy-D-gluconate + ADP ⇌ ATP + D-gluconate in the intracellular. ATP:D-Gluconate 6-phosphotransferase (EC 2.7.1.12), encoded by BCK_18250 or BCK_23475.
- H(+) + 2-dehydro-D-gluconate + NADPH ⇌ D-gluconate + NADP(+) in the intracellular. D-gluconate:NADP+ 2-oxidoreductase (EC 1.1.1.215), encoded by BCK_10735.
- H(+) + D-gluconate + FAD ⇌ H(+) + FADH2 + 2-dehydro-D-gluconate in the intracellular. D-Gluconate:(acceptor) 2-oxidoreductase (EC 1.1.99.3), encoded by BCK_10735.
- H(+) + 6-O-phosphono-D-glucono-1,5-lactone + NADPH ⇌ NADP(+) + beta-D-glucose 6-phosphate(2-) in the intracellular. D-glucose-6-phosphate:NADP+ 1-oxidoreductase (EC 1.1.1.49), encoded by BCK_18225.
- alpha-D-glucose 6-phosphate(2-) ⇌ beta-D-glucose 6-phosphate(2-) in the intracellular. alpha-D-Glucose 6-phosphate ketol-isomerase (EC 5.1.3.15, 5.3.1.9), encoded by BCK_10760.
- H(+) + D-glucono-1,5-lactone + NADPH ⇌ beta-D-glucose + NADP(+) in the intracellular. beta-D-Glucose:NADP+ 1-oxoreductase (EC 1.1.1.119, 1.1.1.47), encoded by BCK_11600.
- H(+) + NADH(2-) + D-glucono-1,5-lactone ⇌ beta-D-glucose + NAD(+) in the intracellular. beta-D-Glucose:NAD+ 1-oxoreductase (EC 1.1.1.118, 1.1.1.47), encoded by BCK_11600.
- beta-D-glucose + dioxygen ⇌ hydrogen peroxide + D-glucono-1,5-lactone in the intracellular. beta-D-Glucose:oxygen 1-oxidoreductase (EC 1.1.3.4, 1.1.3.5), encoded by BCK_11600.
- D-xylulose 5-phosphate(2-) + D-erythrose 4-phosphate(2-) ⇌ D-glyceraldehyde 3-phosphate + beta-D-fructofuranose 6-phosphate(2-) in the intracellular. D-Fructose 6-phosphate:D-glyceraldehyde-3-phosphate glycolaldehyde transferase (EC 2.2.1.1), encoded by BCK_16785 or BCK_18230.
- D-erythrose 4-phosphate(2-) + beta-D-fructofuranose 6-phosphate(2-) ⇌ sedoheptulose 7-phosphate(2-) + D-glyceraldehyde 3-phosphate in the intracellular. sedoheptulose-7-phosphate:D-glyceraldehyde-3-phosphate glyceronetransferase (EC 2.2.1.2), encoded by BCK_04795 or BCK_18240.
- H(+) + D-fructofuranose 1,6-bisphosphate(4-) + ADP ⇌ ATP + beta-D-fructofuranose 6-phosphate(2-) in the intracellular. ATP:D-fructose-6-phosphate 1-phosphotransferase (EC 2.7.1.11), encoded by BCK_12225 or BCK_08685 or BCK_10450.
- H2O + D-fructofuranose 1,6-bisphosphate(4-) ⇌ beta-D-fructofuranose 6-phosphate(2-) + phosphate in the intracellular. D-Fructose-1,6-bisphosphate 1-phosphohydrolase (EC 3.1.3.11), encoded by BCK_08685 or BCK_10450 or BCK_12225.
- beta-D-fructofuranose 6-phosphate(2-) ⇌ alpha-D-glucose 6-phosphate(2-) in the intracellular. alpha-D-Glucose 6-phosphate ketol-isomerase (EC 5.3.1.9), encoded by BCK_10760.
- H(+) + AMP + D-fructofuranose 1,6-bisphosphate(4-) ⇌ ADP + beta-D-fructofuranose 6-phosphate(2-) in the intracellular. ADP:D-fructose-6-phosphate 1-phosphotransferase (EC 2.7.1.146), encoded by BCK_08685 or BCK_10450 or BCK_12225.
- H(+) + 2-dehydro-3-deoxy-6-phosphonato-D-gluconate(3-) + ADP ⇌ ATP + 2-dehydro-3-deoxy-D-gluconate in the intracellular. ATP:2-dehydro-3-deoxy-D-gluconate 6-phosphotransferase (EC 2.7.1.45), encoded by BCK_10925.

Genes: BCK_08675, BCK_22275, BCK_12225, BCK_08685, BCK_10450, BCK_10760, BCK_04820, BCK_14755, BCK_25140, BCK_07625, BCK_10650, BCK_16785, BCK_18230, BCK_08770, BCK_20925, BCK_15945, BCK_18235, BCK_23465, BCK_18255, BCK_18225, BCK_10925, BCK_18250, BCK_23475, BCK_11600, BCK_04795, BCK_18240, BCK_10735